# Biosynthesis of amino acids - Corynebacterium matruchotii
KEGG pathway cmat01230
Organism: Corynebacterium matruchotii (Prokaryotes > Bacteria > Actinomycetota > Corynebacterium)
The steps and any description are KEGG's general ones. This genome's genes are matched to them by orthology.
Only part of this genome's gene assignments is listed here.
Class: Pathway map

This map presents a modular architecture of the biosynthesis pathways of twenty amino acids, which may be viewed as consisting of the core part and its extensions. The core part is the KEGG module for conversion of three-carbon compounds from glyceraldehyde-3P to pyruvate, together with the pathways around serine and glycine. This KEGG module is the most conserved one in the KEGG MODULE database and is found in almost all the completely sequenced genomes. The extensions are the pathways containing the reaction modules RM001, RM033, RM032, and RM002 for biosynthesis of branched-chain amino acids (left) and basic amino acids (bottom), and the pathways for biosynthesis of histidine and aromatic amino acids (top right). It is interesting to note that the so-called essential amino acids that cannot be synthesized in human and other organisms generally appear in these extensions. Furthermore, the bottom extension of basic amino acids appears to be most divergent containing multiple pathways for lysine biosynthesis and multiple gene sets for arginine biosynthesis.

Valine/isoleucine biosynthesis, pyruvate => valine / 2-oxobutanoate => isoleucine (module M00019, complete in this genome):
(1) Pyruvate => (S)-2-Acetolactate. (S)-2-Acetolactate + CO2 <=> 2 Pyruvate (R00226, EC 2.2.1.6). Catalysed by acetolactate synthase I/II/III large subunit: HBA49_12400; acetolactate synthase I/III small subunit: ilvN (HBA49_12405).
(2) (S)-2-Acetolactate <=> 3-Hydroxy-3-methyl-2-oxobutanoic acid (R05071, EC 1.1.1.86). Catalysed by ketol-acid reductoisomerase: ilvC (HBA49_12410).
(3) 3-Hydroxy-3-methyl-2-oxobutanoic acid => (R)-2,3-Dihydroxy-3-methylbutanoate. (R)-2,3-Dihydroxy-3-methylbutanoate + NADP+ <=> 3-Hydroxy-3-methyl-2-oxobutanoic acid + NADPH + H+ (R04440, EC 1.1.1.86). Catalysed by ketol-acid reductoisomerase: ilvC.
* Alternative to steps 2-3: (S)-2-Acetolactate => (R)-2,3-Dihydroxy-3-methylbutanoate. (R)-2,3-Dihydroxy-3-methylbutanoate + NADP+ <=> (S)-2-Acetolactate + NADPH + H+ (R04439, EC 1.1.1.86). Catalysed by ketol-acid reductoisomerase: ilvC.
(4) (R)-2,3-Dihydroxy-3-methylbutanoate => 3-Methyl-2-oxobutanoic acid. (R)-2,3-Dihydroxy-3-methylbutanoate <=> 3-Methyl-2-oxobutanoic acid + H2O (R04441, EC 4.2.1.9). Catalysed by dihydroxy-acid dehydratase: ilvD (HBA49_12385).
(5) 3-Methyl-2-oxobutanoic acid <=> L-Valine. L-Valine + 2-Oxoglutarate <=> 3-Methyl-2-oxobutanoic acid + L-Glutamate (R01214, EC 2.6.1.42). Catalysed by branched-chain amino acid aminotransferase: HBA49_02555.
(6) New starting compound: 2-Oxobutanoate => (S)-2-Aceto-2-hydroxybutanoate. Pyruvate + 2-Oxobutanoate <=> (S)-2-Aceto-2-hydroxybutanoate + CO2 (R08648, EC 2.2.1.6). Catalysed by acetolactate synthase I/II/III large subunit: HBA49_12400; acetolactate synthase I/III small subunit: ilvN.
(7) (S)-2-Aceto-2-hydroxybutanoate <=> (R)-3-Hydroxy-3-methyl-2-oxopentanoate (R05069, EC 1.1.1.86). Catalysed by ketol-acid reductoisomerase: ilvC.
(8) (R)-3-Hydroxy-3-methyl-2-oxopentanoate => (R)-2,3-Dihydroxy-3-methylpentanoate. (R)-2,3-Dihydroxy-3-methylpentanoate + NADP+ <=> (R)-3-Hydroxy-3-methyl-2-oxopentanoate + NADPH + H+ (R05068, EC 1.1.1.86). Catalysed by ketol-acid reductoisomerase: ilvC.
(9) (R)-2,3-Dihydroxy-3-methylpentanoate => (S)-3-Methyl-2-oxopentanoic acid. (R)-2,3-Dihydroxy-3-methylpentanoate <=> (S)-3-Methyl-2-oxopentanoic acid + H2O (R05070, EC 4.2.1.9). Catalysed by dihydroxy-acid dehydratase: ilvD.
(10) (S)-3-Methyl-2-oxopentanoic acid <=> L-Isoleucine. L-Isoleucine + 2-Oxoglutarate <=> (S)-3-Methyl-2-oxopentanoic acid + L-Glutamate (R02199, EC 2.6.1.42). Catalysed by branched-chain amino acid aminotransferase: HBA49_02555.

Lysine biosynthesis, succinyl-DAP pathway, aspartate => lysine (module M00016, complete in this genome):
(1) L-Aspartate => 4-Phospho-L-aspartate. ATP + L-Aspartate <=> ADP + 4-Phospho-L-aspartate (R00480, EC 2.7.2.4). Catalysed by aspartate kinase: HBA49_08050.
(2) 4-Phospho-L-aspartate => L-Aspartate 4-semialdehyde. L-Aspartate 4-semialdehyde + Orthophosphate + NADP+ <=> 4-Phospho-L-aspartate + NADPH + H+ (R02291, EC 1.2.1.11). Catalysed by aspartate-semialdehyde dehydrogenase: HBA49_08055.
(3) L-Aspartate 4-semialdehyde => (2S,4S)-4-Hydroxy-2,3,4,5-tetrahydrodipicolinate. L-Aspartate 4-semialdehyde + Pyruvate <=> (2S,4S)-4-Hydroxy-2,3,4,5-tetrahydrodipicolinate + H2O (R10147, EC 4.3.3.7). Catalysed by 4-hydroxy-tetrahydrodipicolinate synthase: dapA (HBA49_01500).
(4) (2S,4S)-4-Hydroxy-2,3,4,5-tetrahydrodipicolinate => 2,3,4,5-Tetrahydrodipicolinate. 2,3,4,5-Tetrahydrodipicolinate + NAD+ + H2O <=> (2S,4S)-4-Hydroxy-2,3,4,5-tetrahydrodipicolinate + NADH + H+ (R04198, EC 1.17.1.8). Catalysed by 4-hydroxy-tetrahydrodipicolinate reductase: HBA49_01510. Alternatively: 2,3,4,5-Tetrahydrodipicolinate + NADP+ + H2O <=> (2S,4S)-4-Hydroxy-2,3,4,5-tetrahydrodipicolinate + NADPH + H+ (R04199, EC 1.17.1.8). Catalysed by 4-hydroxy-tetrahydrodipicolinate reductase: HBA49_01510.
(5) 2,3,4,5-Tetrahydrodipicolinate => N-Succinyl-2-L-amino-6-oxoheptanedioate. Succinyl-CoA + 2,3,4,5-Tetrahydrodipicolinate + H2O <=> CoA + N-Succinyl-2-L-amino-6-oxoheptanedioate (R04365, EC 2.3.1.117). Catalysed by 2,3,4,5-tetrahydropyridine-2,6-dicarboxylate N-succinyltransferase: dapD (HBA49_11465), HBA49_11475.
(6) N-Succinyl-2-L-amino-6-oxoheptanedioate => N-Succinyl-LL-2,6-diaminoheptanedioate. N-Succinyl-LL-2,6-diaminoheptanedioate + 2-Oxoglutarate <=> N-Succinyl-2-L-amino-6-oxoheptanedioate + L-Glutamate (R04475, EC 2.6.1.17). Catalysed by acetylornithine/N-succinyldiaminopimelate aminotransferase: HBA49_12730.
(7) N-Succinyl-LL-2,6-diaminoheptanedioate => LL-2,6-Diaminoheptanedioate. N-Succinyl-LL-2,6-diaminoheptanedioate + H2O <=> Succinate + LL-2,6-Diaminoheptanedioate (R02734, EC 3.5.1.18). Catalysed by succinyl-diaminopimelate desuccinylase: HBA49_11480.
(8) LL-2,6-Diaminoheptanedioate <=> meso-2,6-Diaminoheptanedioate (R02735, EC 5.1.1.7). Catalysed by diaminopimelate epimerase: HBA49_01385.
(9) meso-2,6-Diaminoheptanedioate => L-Lysine. meso-2,6-Diaminoheptanedioate <=> L-Lysine + CO2 (R00451, EC 4.1.1.20). Catalysed by diaminopimelate decarboxylase: lysA (HBA49_11810).

Methionine biosynthesis, aspartate => homoserine => methionine (module M00017, complete in this genome):
(1) L-Aspartate => 4-Phospho-L-aspartate. Reaction R00480 (HBA49_08050), as in step 1 of module M00016.
(2) 4-Phospho-L-aspartate => L-Aspartate 4-semialdehyde. Reaction R02291 (HBA49_08055), as in step 2 of module M00016.
(3) L-Aspartate 4-semialdehyde => L-Homoserine. L-Homoserine + NAD+ <=> L-Aspartate 4-semialdehyde + NADH + H+ (R01773, EC 1.1.1.3). Catalysed by homoserine dehydrogenase: HBA49_11815. Alternatively: L-Homoserine + NADP+ <=> L-Aspartate 4-semialdehyde + NADPH + H+ (R01775, EC 1.1.1.3). Catalysed by homoserine dehydrogenase: HBA49_11815.
(4) L-Homoserine => O-Succinyl-L-homoserine. Succinyl-CoA + L-Homoserine <=> CoA + O-Succinyl-L-homoserine (R01777, EC 2.3.1.46). Catalysed by homoserine O-acetyltransferase/O-succinyltransferase: HBA49_09620.
(5) O-Succinyl-L-homoserine => L-Cystathionine. O-Succinyl-L-homoserine + L-Cysteine <=> L-Cystathionine + Succinate (R03260, EC 2.5.1.48). Catalysed by cystathionine gamma-synthase: HBA49_03550.
(6) From the product of step 3: L-Homoserine => O-Phospho-L-homoserine. ATP + L-Homoserine <=> ADP + O-Phospho-L-homoserine (R01771, EC 2.7.1.39). Catalysed by homoserine kinase: HBA49_11820.
(7) O-Phospho-L-homoserine => L-Cystathionine. Reaction R13363.
(8) L-Cystathionine => L-Homocysteine. L-Cystathionine + H2O <=> L-Homocysteine + Ammonia + Pyruvate (R01286, EC 4.4.1.13). Catalysed by cysteine-S-conjugate beta-lyase: HBA49_03160.
(9) L-Homocysteine => L-Methionine. 5-Methyltetrahydrofolate + L-Homocysteine <=> Tetrahydrofolate + L-Methionine (R00946, EC 2.1.1.13). Catalysed by 5-methyltetrahydrofolate--homocysteine methyltransferase: metH (HBA49_00350).

Histidine biosynthesis, PRPP => histidine (module M00026, complete in this genome):
(1) 5-Phospho-alpha-D-ribose 1-diphosphate => 1-(5-Phospho-D-ribosyl)-ATP. 1-(5-Phospho-D-ribosyl)-ATP + Diphosphate <=> ATP + 5-Phospho-alpha-D-ribose 1-diphosphate (R01071, EC 2.4.2.17). Catalysed by ATP phosphoribosyltransferase: HBA49_00330.
(2) 1-(5-Phospho-D-ribosyl)-ATP => Phosphoribosyl-AMP. 1-(5-Phospho-D-ribosyl)-ATP + H2O <=> Phosphoribosyl-AMP + Diphosphate (R04035, EC 3.6.1.31). Catalysed by phosphoribosyl-ATP pyrophosphohydrolase: HBA49_00335.
(3) Phosphoribosyl-AMP => 5-(5-Phospho-D-ribosylaminoformimino)-1-(5-phosphoribosyl)-imidazole-4-carboxamide. Phosphoribosyl-AMP + H2O <=> 5-(5-Phospho-D-ribosylaminoformimino)-1-(5-phosphoribosyl)-imidazole-4-carboxamide (R04037, EC 3.5.4.19). Catalysed by phosphoribosyl-AMP cyclohydrolase: hisI (HBA49_02100).
(4) 5-(5-Phospho-D-ribosylaminoformimino)-1-(5-phosphoribosyl)-imidazole-4-carboxamide <=> N-(5'-Phospho-D-1'-ribulosylformimino)-5-amino-1-(5''-phospho-D-ribosyl)-4-imidazolecarboxamide (R04640, EC 5.3.1.16). Catalysed by phosphoribosyl isomerase A: priA (HBA49_02115).
(5) N-(5'-Phospho-D-1'-ribulosylformimino)-5-amino-1-(5''-phospho-D-ribosyl)-4-imidazolecarboxamide => D-erythro-1-(Imidazol-4-yl)glycerol 3-phosphate. N-(5'-Phospho-D-1'-ribulosylformimino)-5-amino-1-(5''-phospho-D-ribosyl)-4-imidazolecarboxamide + L-Glutamine <=> D-erythro-1-(Imidazol-4-yl)glycerol 3-phosphate + 1-(5'-Phosphoribosyl)-5-amino-4-imidazolecarboxamide + L-Glutamate (R04558, EC 4.3.2.10). Catalysed by imidazole glycerol-phosphate synthase subunit HisF: hisF (HBA49_02105); imidazole glycerol-phosphate synthase subunit HisH: hisH (HBA49_02120).
(6) D-erythro-1-(Imidazol-4-yl)glycerol 3-phosphate => 3-(Imidazol-4-yl)-2-oxopropyl phosphate. D-erythro-1-(Imidazol-4-yl)glycerol 3-phosphate <=> 3-(Imidazol-4-yl)-2-oxopropyl phosphate + H2O (R03457, EC 4.2.1.19). Catalysed by imidazoleglycerol-phosphate dehydratase: hisB (HBA49_02135).
(7) 3-(Imidazol-4-yl)-2-oxopropyl phosphate => L-Histidinol phosphate. L-Histidinol phosphate + 2-Oxoglutarate <=> 3-(Imidazol-4-yl)-2-oxopropyl phosphate + L-Glutamate (R03243, EC 2.6.1.9). Catalysed by histidinol-phosphate aminotransferase: HBA49_02140, HBA49_02750, hisC (HBA49_07875).
(8) L-Histidinol phosphate => L-Histidinol. L-Histidinol phosphate + H2O <=> L-Histidinol + Orthophosphate (R03013, EC 3.1.3.15). Catalysed by histidinol-phosphatase: hisN (HBA49_10340).
(9) L-Histidinol => L-Histidinal. L-Histidinol + NAD+ <=> L-Histidinal + NADH + H+ (R03012, EC 1.1.1.23). Catalysed by histidinol dehydrogenase: hisD (HBA49_02145).
(10) L-Histidinal => L-Histidine. L-Histidinal + H2O + NAD+ <=> L-Histidine + NADH + H+ (R01163, EC 1.1.1.23). Catalysed by histidinol dehydrogenase: hisD.

Shikimate pathway, phosphoenolpyruvate + erythrose-4P => chorismate (module M00022, complete in this genome):
(1) Phosphoenolpyruvate + D-Erythrose 4-phosphate => 2-Dehydro-3-deoxy-D-arabino-heptonate 7-phosphate. Phosphoenolpyruvate + D-Erythrose 4-phosphate + H2O <=> 2-Dehydro-3-deoxy-D-arabino-heptonate 7-phosphate + Orthophosphate (R01826, EC 2.5.1.54). Catalysed by 3-deoxy-7-phosphoheptulonate synthase: HBA49_02450.
(2) 2-Dehydro-3-deoxy-D-arabino-heptonate 7-phosphate => 3-Dehydroquinate. 2-Dehydro-3-deoxy-D-arabino-heptonate 7-phosphate <=> 3-Dehydroquinate + Orthophosphate (R03083, EC 4.2.3.4). Catalysed by 3-dehydroquinate synthase: HBA49_00800.
(3) 3-Dehydroquinate => 3-Dehydroshikimate. 3-Dehydroquinate <=> 3-Dehydroshikimate + H2O (R03084, EC 4.2.1.10). Catalysed by 3-dehydroquinate dehydratase II: aroQ (HBA49_00795).
(4) 3-Dehydroshikimate => Shikimate. Shikimate + NADP+ <=> 3-Dehydroshikimate + NADPH + H+ (R02413, EC 1.1.1.25). Catalysed by shikimate dehydrogenase: HBA49_11615.
(5) Shikimate => Shikimate 3-phosphate. ATP + Shikimate <=> ADP + Shikimate 3-phosphate (R02412, EC 2.7.1.71). Catalysed by shikimate kinase: HBA49_00805.
(6) Shikimate 3-phosphate => 5-O-(1-Carboxyvinyl)-3-phosphoshikimate. Phosphoenolpyruvate + Shikimate 3-phosphate <=> Orthophosphate + 5-O-(1-Carboxyvinyl)-3-phosphoshikimate (R03460, EC 2.5.1.19). Catalysed by 3-phosphoshikimate 1-carboxyvinyltransferase: aroA (HBA49_10105).
(7) 5-O-(1-Carboxyvinyl)-3-phosphoshikimate => Chorismate. 5-O-(1-Carboxyvinyl)-3-phosphoshikimate <=> Chorismate + Orthophosphate (R01714, EC 4.2.3.5). Catalysed by chorismate synthase: aroC (HBA49_00810).

Tryptophan biosynthesis, chorismate => tryptophan (module M00023, complete in this genome):
(1) Chorismate => Anthranilate. Chorismate + Ammonia <=> Anthranilate + Pyruvate + H2O (R00985, EC 4.1.3.27). Catalysed by anthranilate synthase component I: HBA49_06955; anthranilate synthase component II: HBA49_06960. Alternatively: Chorismate + L-Glutamine <=> Anthranilate + Pyruvate + L-Glutamate (R00986, EC 4.1.3.27). Catalysed by anthranilate synthase component I: HBA49_06955; anthranilate synthase component II: HBA49_06960.
(2) Anthranilate => N-(5-Phospho-D-ribosyl)anthranilate. N-(5-Phospho-D-ribosyl)anthranilate + Diphosphate <=> Anthranilate + 5-Phospho-alpha-D-ribose 1-diphosphate (R01073, EC 2.4.2.18). Catalysed by anthranilate phosphoribosyltransferase: trpD (HBA49_06965).
(3) N-(5-Phospho-D-ribosyl)anthranilate <=> 1-(2-Carboxyphenylamino)-1-deoxy-D-ribulose 5-phosphate (R03509, EC 5.3.1.24). Catalysed by indole-3-glycerol phosphate synthase / phosphoribosylanthranilate isomerase: trpCF (HBA49_06970); phosphoribosyl isomerase A: priA.
(4) 1-(2-Carboxyphenylamino)-1-deoxy-D-ribulose 5-phosphate => Indoleglycerol phosphate. 1-(2-Carboxyphenylamino)-1-deoxy-D-ribulose 5-phosphate <=> Indoleglycerol phosphate + CO2 + H2O (R03508, EC 4.1.1.48). Catalysed by indole-3-glycerol phosphate synthase: HBA49_02090; indole-3-glycerol phosphate synthase / phosphoribosylanthranilate isomerase: trpCF.
(5) Indoleglycerol phosphate => L-Tryptophan. L-Serine + Indoleglycerol phosphate <=> L-Tryptophan + D-Glyceraldehyde 3-phosphate + H2O (R02722, EC 4.2.1.20). Catalysed by tryptophan synthase alpha chain: trpA (HBA49_06980); tryptophan synthase beta chain: trpB (HBA49_06950), trpB (HBA49_06975).

Glycolysis, core module involving three-carbon compounds (module M00002, complete in this genome):
(1) Glycerone phosphate <=> D-Glyceraldehyde 3-phosphate. D-Glyceraldehyde 3-phosphate <=> Glycerone phosphate (R01015, EC 5.3.1.1). Catalysed by triosephosphate isomerase (TIM): HBA49_00645.
(2) D-Glyceraldehyde 3-phosphate <=> 3-Phospho-D-glyceroyl phosphate. D-Glyceraldehyde 3-phosphate + Orthophosphate + NAD+ <=> 3-Phospho-D-glyceroyl phosphate + NADH + H+ (R01061, EC 1.2.1.12). Catalysed by glyceraldehyde 3-phosphate dehydrogenase (phosphorylating): gap (HBA49_00655), HBA49_10965.
(3) 3-Phospho-D-glyceroyl phosphate <=> 3-Phospho-D-glycerate. ATP + 3-Phospho-D-glycerate <=> ADP + 3-Phospho-D-glyceroyl phosphate (R01512, EC 2.7.2.3). Catalysed by phosphoglycerate kinase: HBA49_00650.
(4) 3-Phospho-D-glycerate <=> 2-Phospho-D-glycerate. 2-Phospho-D-glycerate <=> 3-Phospho-D-glycerate (R01518, EC 5.4.2.11). Catalysed by 2,3-bisphosphoglycerate-dependent phosphoglycerate mutase: HBA49_08315.
(5) 2-Phospho-D-glycerate <=> Phosphoenolpyruvate. 2-Phospho-D-glycerate <=> Phosphoenolpyruvate + H2O (R00658, EC 4.2.1.11). Catalysed by enolase 1/2/3: eno (HBA49_11105).
(6) Phosphoenolpyruvate => Pyruvate. ATP + Pyruvate <=> ADP + Phosphoenolpyruvate (R00200, EC 2.7.1.40). Catalysed by pyruvate kinase: pyk (HBA49_02080).

Ornithine biosynthesis, glutamate => ornithine (module M00028, complete in this genome):
(1) L-Glutamate => N-Acetyl-L-glutamate. Acetyl-CoA + L-Glutamate <=> CoA + N-Acetyl-L-glutamate (R00259, EC 2.3.1.1). Catalysed by glutamate N-acetyltransferase / amino-acid N-acetyltransferase: argJ (HBA49_12740); N-acetylglutamate synthase: HBA49_05110.
(2) N-Acetyl-L-glutamate => N-Acetyl-L-glutamate 5-phosphate. ATP + N-Acetyl-L-glutamate <=> ADP + N-Acetyl-L-glutamate 5-phosphate (R02649, EC 2.7.2.8). Catalysed by acetylglutamate kinase: argB (HBA49_12735).
(3) N-Acetyl-L-glutamate 5-phosphate => N-Acetyl-L-glutamate 5-semialdehyde. N-Acetyl-L-glutamate 5-semialdehyde + Orthophosphate + NADP+ <=> N-Acetyl-L-glutamate 5-phosphate + NADPH + H+ (R03443, EC 1.2.1.38). Catalysed by N-acetyl-gamma-glutamyl-phosphate reductase: HBA49_12745.
(4) N-Acetyl-L-glutamate 5-semialdehyde => N-Acetylornithine. N-Acetylornithine + 2-Oxoglutarate <=> N-Acetyl-L-glutamate 5-semialdehyde + L-Glutamate (R02283, EC 2.6.1.11). Catalysed by acetylornithine/N-succinyldiaminopimelate aminotransferase: HBA49_12730.
(5) N-Acetylornithine => L-Ornithine. N-Acetylornithine + L-Glutamate <=> L-Ornithine + N-Acetyl-L-glutamate (R02282, EC 2.3.1.35). Catalysed by glutamate N-acetyltransferase / amino-acid N-acetyltransferase: argJ.

Pentose phosphate pathway, non-oxidative phase, fructose-6P => ribose-5P (module M00007, complete in this genome):
(1) D-Fructose 6-phosphate + D-Glyceraldehyde 3-phosphate <=> D-Erythrose 4-phosphate + D-Xylulose 5-phosphate (R01067, EC 2.2.1.1). Catalysed by transketolase: HBA49_00610.
(2) D-Erythrose 4-phosphate + D-Fructose 6-phosphate <=> Sedoheptulose 7-phosphate + D-Glyceraldehyde 3-phosphate. Sedoheptulose 7-phosphate + D-Glyceraldehyde 3-phosphate <=> D-Erythrose 4-phosphate + D-Fructose 6-phosphate (R08575, EC 2.2.1.2). Catalysed by transaldolase: tal (HBA49_00615).
(3) Sedoheptulose 7-phosphate + D-Glyceraldehyde 3-phosphate <=> D-Ribose 5-phosphate + D-Xylulose 5-phosphate (R01641, EC 2.2.1.1). Catalysed by transketolase: HBA49_00610.
(4) D-Xylulose 5-phosphate <=> D-Ribulose 5-phosphate. D-Ribulose 5-phosphate <=> D-Xylulose 5-phosphate (R01529, EC 5.1.3.1). Catalysed by ribulose-phosphate 3-epimerase: rpe (HBA49_00690).
(5) D-Ribulose 5-phosphate <=> D-Ribose 5-phosphate. D-Ribose 5-phosphate <=> D-Ribulose 5-phosphate (R01056, EC 5.3.1.6). Catalysed by ribose 5-phosphate isomerase B: HBA49_03530.

Serine biosynthesis, glycerate-3P => serine (module M00020, complete in this genome):
(1) 3-Phospho-D-glycerate <=> 3-Phosphonooxypyruvate. 3-Phospho-D-glycerate + NAD+ <=> 3-Phosphonooxypyruvate + NADH + H+ (R01513, EC 1.1.1.95). Catalysed by D-3-phosphoglycerate dehydrogenase / 2-oxoglutarate reductase: HBA49_12435.
(2) 3-Phosphonooxypyruvate <=> O-Phospho-L-serine. O-Phospho-L-serine + 2-Oxoglutarate <=> 3-Phosphonooxypyruvate + L-Glutamate (R04173, EC 2.6.1.52). Catalysed by phosphoserine aminotransferase: serC (HBA49_10525).
(3) O-Phospho-L-serine => L-Serine. O-Phospho-L-serine + H2O <=> L-Serine + Orthophosphate (R00582, EC 3.1.3.3). Catalysed by phosphoserine phosphatase: serB (HBA49_03950).

Citrate cycle, first carbon oxidation, oxaloacetate => 2-oxoglutarate (module M00010, complete in this genome):
(1) Oxaloacetate + Acetyl-CoA => Citrate. Citrate + CoA <=> Acetyl-CoA + H2O + Oxaloacetate (R00351, EC 2.3.3.1). Catalysed by citrate synthase: HBA49_10530.
(2) Citrate => Isocitrate. Citrate <=> cis-Aconitate + H2O (R01325, EC 4.2.1.3). Catalysed by aconitate hydratase A / 2-methylisocitrate dehydratase: acnA (HBA49_00500). Then: Isocitrate <=> cis-Aconitate + H2O (R01900, EC 4.2.1.3). Catalysed by aconitate hydratase A / 2-methylisocitrate dehydratase: acnA. Alternatively: Citrate <=> Isocitrate (R01324, EC 4.2.1.3). Catalysed by aconitate hydratase A / 2-methylisocitrate dehydratase: acnA.
(3) Isocitrate => 2-Oxoglutarate. Isocitrate + NADP+ <=> Oxalosuccinate + NADPH + H+ (R01899, EC 1.1.1.42). Catalysed by isocitrate dehydrogenase: HBA49_09670. Then: Oxalosuccinate <=> 2-Oxoglutarate + CO2 (R00268, EC 1.1.1.42). Catalysed by isocitrate dehydrogenase: HBA49_09670. Alternatively: Isocitrate + NADP+ <=> 2-Oxoglutarate + CO2 + NADPH + H+ (R00267, EC 1.1.1.42). Catalysed by isocitrate dehydrogenase: HBA49_09670.

Proline biosynthesis, glutamate => proline (module M00015, complete in this genome):
(1) L-Glutamate => L-Glutamyl 5-phosphate. ATP + L-Glutamate <=> ADP + L-Glutamyl 5-phosphate (R00239, EC 2.7.2.11). Catalysed by glutamate 5-kinase: HBA49_03345.
(2) L-Glutamyl 5-phosphate => L-Glutamate 5-semialdehyde. L-Glutamate 5-semialdehyde + Orthophosphate + NADP+ <=> L-Glutamyl 5-phosphate + NADPH + H+ (R03313, EC 1.2.1.41). Catalysed by glutamate-5-semialdehyde dehydrogenase: HBA49_03340.
(3) L-Glutamate 5-semialdehyde => (S)-1-Pyrroline-5-carboxylate. L-Glutamate 5-semialdehyde <=> (S)-1-Pyrroline-5-carboxylate + H2O (R03314). Non-enzymatic.
(4) (S)-1-Pyrroline-5-carboxylate => L-Proline. L-Proline + NADP+ <=> (S)-1-Pyrroline-5-carboxylate + NADPH + H+ (R01251, EC 1.5.1.2). Catalysed by pyrroline-5-carboxylate reductase: proC (HBA49_08340).

Arginine biosynthesis, ornithine => arginine (module M00844, complete in this genome):
(1) Carbamoyl phosphate + L-Ornithine => L-Citrulline. Carbamoyl phosphate + L-Ornithine <=> Orthophosphate + L-Citrulline (R01398, EC 2.1.3.3). Catalysed by ornithine carbamoyltransferase: argF (HBA49_12725).
(2) L-Citrulline + L-Aspartate => N-(L-Arginino)succinate. ATP + L-Citrulline + L-Aspartate <=> AMP + Diphosphate + N-(L-Arginino)succinate (R01954, EC 6.3.4.5). Catalysed by argininosuccinate synthase: HBA49_12715.
(3) N-(L-Arginino)succinate => L-Arginine + Fumarate. N-(L-Arginino)succinate <=> Fumarate + L-Arginine (R01086, EC 4.3.2.1). Catalysed by argininosuccinate lyase: argH (HBA49_12710).

Cysteine biosynthesis, serine => cysteine (module M00021, complete in this genome):
(1) L-Serine => O-Acetyl-L-serine. L-Serine + Acetyl-CoA <=> O-Acetyl-L-serine + CoA (R00586, EC 2.3.1.30). Catalysed by serine O-acetyltransferase: cysE (HBA49_04270).
(2) O-Acetyl-L-serine + Hydrogen sulfide => L-Cysteine. O-Acetyl-L-serine + Hydrogen sulfide <=> L-Cysteine + Acetate (R00897, EC 2.5.1.47). Catalysed by cysteine synthase: cysK (HBA49_04265).

Phenylalanine biosynthesis, chorismate => phenylpyruvate => phenylalanine (module M00024, partly present):
(1) Chorismate <=> Prephenate (R01715, EC 5.4.99.5). Catalysed by chorismate mutase: HBA49_10685.
(2) Prephenate => Phenylpyruvate. Prephenate <=> Phenylpyruvate + H2O + CO2 (R01373, EC 4.2.1.51). Catalysed by prephenate dehydratase: pheA (HBA49_06090).
(3) Phenylpyruvate => L-Phenylalanine. L-Phenylalanine + 2-Oxoglutarate <=> Phenylpyruvate + L-Glutamate (R00694, EC 2.6.1.9). Catalysed by histidinol-phosphate aminotransferase: HBA49_02140, HBA49_02750, hisC.

Tyrosine biosynthesis, chorismate => HPP => tyrosine (module M00025, partly present):
(1) Chorismate => Prephenate. Reaction R01715 (HBA49_10685), as in step 1 of module M00024.
(2) Prephenate => 3-(4-Hydroxyphenyl)pyruvate. Prephenate + NAD+ <=> 3-(4-Hydroxyphenyl)pyruvate + CO2 + NADH + H+ (R01728, EC 1.3.1.12). Catalysed by prephenate dehydrogenase: HBA49_07910.
(3) 3-(4-Hydroxyphenyl)pyruvate => L-Tyrosine. L-Tyrosine + 2-Oxoglutarate <=> 3-(4-Hydroxyphenyl)pyruvate + L-Glutamate (R00734, EC 2.6.1.9). Catalysed by histidinol-phosphate aminotransferase: HBA49_02140, HBA49_02750, hisC.

Isoleucine biosynthesis, pyruvate => 2-oxobutanoate (module M00535, partly present):
(1) Pyruvate => (R)-2-Methylmalate. Reaction R07399.
(2) (R)-2-Methylmalate => 2-Methylmaleate. (R)-2-Methylmalate <=> 2-Methylmaleate + H2O (R03896, EC 4.2.1.35). Catalysed by 3-isopropylmalate/(R)-2-methylmalate dehydratase large subunit: leuC (HBA49_12535); 3-isopropylmalate/(R)-2-methylmalate dehydratase small subunit: leuD (HBA49_12540).
(3) 2-Methylmaleate => D-erythro-3-Methylmalate. 2-Methylmaleate + H2O <=> D-erythro-3-Methylmalate (R03898, EC 4.2.1.35). Catalysed by 3-isopropylmalate/(R)-2-methylmalate dehydratase large subunit: leuC; 3-isopropylmalate/(R)-2-methylmalate dehydratase small subunit: leuD.
(4) D-erythro-3-Methylmalate => 2-Oxobutanoate. 2-Oxobutanoate + CO2 + NADH + H+ <=> D-erythro-3-Methylmalate + NAD+ (R00994, EC 1.1.1.85). Catalysed by 3-isopropylmalate dehydrogenase: HBA49_12455.

Formaldehyde assimilation, ribulose monophosphate pathway (module M00345, partly present):
(1) D-Ribulose 5-phosphate + Formaldehyde <=> D-arabino-Hex-3-ulose 6-phosphate. Reaction R05338.
(2) D-arabino-Hex-3-ulose 6-phosphate <=> D-Fructose 6-phosphate. Reaction R05339.
(3) D-Fructose 6-phosphate <=> D-Fructose 1,6-bisphosphate. ATP + D-Fructose 6-phosphate <=> ADP + D-Fructose 1,6-bisphosphate (R00756, EC 2.7.1.11). Catalysed by ATP-dependent phosphofructokinase / diphosphate-dependent phosphofructokinase: HBA49_12310.
(4) D-Fructose 1,6-bisphosphate <=> D-Glyceraldehyde 3-phosphate. D-Fructose 1,6-bisphosphate <=> Glycerone phosphate + D-Glyceraldehyde 3-phosphate (R01068, EC 4.1.2.13). Catalysed by fructose-bisphosphate aldolase, class II: fbaA (HBA49_05235).

Further reactions:
* L-Threonine => 2-Oxobutanoate. L-Threonine <=> 2-Oxobutanoate + Ammonia (R00996, EC 4.3.1.19). Catalysed by threonine dehydratase: ilvA (HBA49_02205).
* L-Methionine => S-Adenosyl-L-methionine. Orthophosphate + Diphosphate + S-Adenosyl-L-methionine <=> ATP + L-Methionine + H2O (R00177, EC 2.5.1.6). Catalysed by S-adenosylmethionine synthetase: HBA49_00715.
* S-Adenosyl-L-homocysteine => S-Ribosyl-L-homocysteine. S-Adenosyl-L-homocysteine + H2O <=> S-Ribosyl-L-homocysteine + Adenine (R00194, EC 3.2.2.9). Catalysed by adenosylhomocysteine nucleosidase: HBA49_05655.
* O-Phospho-L-homoserine => L-Threonine. O-Phospho-L-homoserine + H2O <=> L-Threonine + Orthophosphate (R01466, EC 4.2.3.1). Catalysed by threonine synthase: HBA49_02665.
* L-Arogenate => L-Phenylalanine. L-Arogenate <=> L-Phenylalanine + H2O + CO2 (R00691, EC 4.2.1.51). Catalysed by prephenate dehydratase: pheA.
* D-Ribose 5-phosphate => 5-Phospho-alpha-D-ribose 1-diphosphate. ATP + D-Ribose 5-phosphate <=> AMP + 5-Phospho-alpha-D-ribose 1-diphosphate (R01049, EC 2.7.6.1). Catalysed by ribose-phosphate pyrophosphokinase: HBA49_11020.
* 3-Methyl-2-oxobutanoic acid => alpha-Isopropylmalate. alpha-Isopropylmalate + CoA <=> Acetyl-CoA + 3-Methyl-2-oxobutanoic acid + H2O (R01213, EC 2.3.3.13). Catalysed by 2-isopropylmalate synthase: leuA (HBA49_08035).
* alpha-Isopropylmalate => (2R,3S)-3-Isopropylmalate. (2R,3S)-3-Isopropylmalate <=> alpha-Isopropylmalate (R10170, EC 4.2.1.33). Catalysed by 3-isopropylmalate/(R)-2-methylmalate dehydratase large subunit: leuC; 3-isopropylmalate/(R)-2-methylmalate dehydratase small subunit: leuD.
* (2R,3S)-3-Isopropylmalate => 4-Methyl-2-oxopentanoate. (2R,3S)-3-Isopropylmalate + NAD+ <=> 4-Methyl-2-oxopentanoate + CO2 + NADH + H+ (R10052, EC 1.1.1.85). Catalysed by 3-isopropylmalate dehydrogenase: HBA49_12455.
* L-Aspartate => L-Asparagine. ATP + L-Aspartate + L-Glutamine + H2O <=> AMP + Diphosphate + L-Asparagine + L-Glutamate (R00578, EC 6.3.5.4). Catalysed by asparagine synthase (glutamine-hydrolysing): asnB (HBA49_02525).
* L-Glutamate => L-Glutamine. ATP + L-Glutamate + Ammonia <=> ADP + Orthophosphate + L-Glutamine (R00253, EC 6.3.1.2). Catalysed by glutamine synthetase: glnA (HBA49_02615), HBA49_02705.
* Glycine <=> L-Serine. 5,10-Methylenetetrahydrofolate + Glycine + H2O <=> Tetrahydrofolate + L-Serine (R00945, EC 2.1.2.1). Catalysed by glycine hydroxymethyltransferase: HBA49_11185.
* L-Serine => Pyruvate. L-Serine <=> Pyruvate + Ammonia (R00220, EC 4.3.1.17, 4.3.1.19). Catalysed by L-serine dehydratase: HBA49_00890; threonine dehydratase: ilvA.
* 2-Oxoglutarate <=> L-Glutamate. L-Alanine + 2-Oxoglutarate <=> Pyruvate + L-Glutamate (R00258, EC 2.6.1.2). Catalysed by alanine-synthesizing transaminase: HBA49_05735.
* (S)-1-Pyrroline-5-carboxylate => L-Proline. L-Proline + NAD+ <=> (S)-1-Pyrroline-5-carboxylate + NADH + H+ (R01248, EC 1.5.1.2). Catalysed by pyrroline-5-carboxylate reductase: proC.
* O-Phospho-L-serine => L-Cysteine. O-Phospho-L-serine + Hydrogen sulfide <=> L-Cysteine + Orthophosphate (R07274, EC 2.5.1.47). Catalysed by cysteine synthase: cysK.
* L-Histidinol => L-Histidine. L-Histidinol + 2 NAD+ + H2O <=> L-Histidine + 2 NADH + 2 H+ (R01158, EC 1.1.1.23). Catalysed by histidinol dehydrogenase: hisD.
* L-Leucine <=> 4-Methyl-2-oxopentanoate. L-Leucine + 2-Oxoglutarate <=> 4-Methyl-2-oxopentanoate + L-Glutamate (R01090, EC 2.6.1.42). Catalysed by branched-chain amino acid aminotransferase: HBA49_02555.

Modules complete in this genome:
* Valine/isoleucine biosynthesis, pyruvate => valine / 2-oxobutanoate => isoleucine (M00019)
* Serine biosynthesis, glycerate-3P => serine (M00020)
* Cysteine biosynthesis, serine => cysteine (M00021)
* Shikimate pathway, phosphoenolpyruvate + erythrose-4P => chorismate (M00022)
* Tryptophan biosynthesis, chorismate => tryptophan (M00023)
* Histidine biosynthesis, PRPP => histidine (M00026)
* Ornithine biosynthesis, glutamate => ornithine (M00028)
* Citrate cycle, first carbon oxidation, oxaloacetate => 2-oxoglutarate (M00010)
* Glycolysis, core module involving three-carbon compounds (M00002)
* PRPP biosynthesis, ribose-5P => PRPP (M00005)
* Pentose phosphate pathway, non-oxidative phase, fructose-6P => ribose-5P (M00007)
* Proline biosynthesis, glutamate => proline (M00015)
* Lysine biosynthesis, succinyl-DAP pathway, aspartate => lysine (M00016)
* Methionine biosynthesis, aspartate => homoserine => methionine (M00017)
* Threonine biosynthesis, aspartate => homoserine => threonine (M00018)
* Isoleucine biosynthesis, threonine => 2-oxobutanoate => isoleucine (M00570)
* Leucine biosynthesis, 2-oxoisovalerate => 2-oxoisocaproate (M00432)
* Arginine biosynthesis, ornithine => arginine (M00844)
